# DNA replication - Cryptococcus deneoformans B-3501A
KEGG pathway cnb03030
Organism: Cryptococcus deneoformans B-3501A (Eukaryotes > Fungi > Basidiomycetes > Tremellomycetes)
Derived from the reference map by orthology, which does not show that the pathway is active here.
Class: Genetic Information Processing > Replication and repair

## Genes
CNBA3330: hypothetical protein [K03469; EC 3.1.26.4]
CNBD3660: hypothetical protein [K07466]
CNBM0770: hypothetical protein [K04802]
CNBE3970: hypothetical protein [K10742; EC 5.6.2.3, 3.1.-.-]
CNBD5110: hypothetical protein [K04799; EC 3.1.-.-]
CNBH3980: hypothetical protein [K10747; EC 6.5.1.1, 6.5.1.6, 6.5.1.7]
CNBF0730: hypothetical protein [K02320; EC 2.7.7.7]
CNBM1300: hypothetical protein [K02321]
CNBE1630: hypothetical protein [K02684; EC 2.7.7.102]
CNBJ1740: hypothetical protein [K02685]
CNBK2930: hypothetical protein [K02327; EC 2.7.7.7]
CNBB4930: hypothetical protein [K02328]
CNBC7080: hypothetical protein [K03504]
CNBL2890: hypothetical protein [K03505]
CNBK2100: hypothetical protein [K02324; EC 2.7.7.7]
CNBF1000: hypothetical protein [K02325; EC 2.7.7.7]
CNBM1070: hypothetical protein [K02326; EC 2.7.7.7]
CNBG1090: hypothetical protein [K03506; EC 2.7.7.7]
CNBG2380: hypothetical protein [K02540; EC 5.6.2.3]
CNBA0870: hypothetical protein [K02541; EC 5.6.2.3]
CNBM1700: hypothetical protein [K02212; EC 5.6.2.3]
CNBB0410: hypothetical protein [K02209; EC 5.6.2.3]
CNBB1260: hypothetical protein [K02542; EC 5.6.2.3]
CNBF3160: hypothetical protein [K02210; EC 5.6.2.3]
CNBD1960: hypothetical protein [K10739]
CNBB2660: hypothetical protein [K10740]
CNBK2210: hypothetical protein [K10754]
CNBL0720: hypothetical protein [K10755]
CNBG2300: hypothetical protein [K10755]
CNBB1320: hypothetical protein [K10756]
CNBN0610: hypothetical protein [K10756]
CNBH2390: hypothetical protein [K10743; EC 3.1.26.4]
